Cysteine and methionine metabolism in Yarrowia lipolytica
Subsystem of v4.1.2 (Halion1/dFBA-Y.lipo), a genome-scale metabolic model of Yarrowia lipolytica. It holds 52 reactions and 35 genes.

- 5-(methylsulfanyl)-2,3-dioxopentyl phosphate + 3 H2O -> 4-methylthio-2-oxobutanoate + formate + 6 H+ + phosphate in the cytoplasm. 2,3-diketo-5-methylthio-1-phosphopentane degradation reaction (EC 1.13.11.54, 3.1.3.77), encoded by YALI0D16797g and YALI0A14498g. PMID 14506228. Reaction included due to orthology with S. cerevisiae gene, added by getModelFromHomology
- (2S)-2-isopropyl-3-oxosuccinate + H+ -> 4-methyl-2-oxopentanoate + carbon dioxide in the cytoplasm. 2-oxo-4-methyl-3-carboxypentanoate decarboxylation (EC 2.6.1.42), encoded by YALI0F19910g. Reaction included due to orthology and bidirectional BLAST with S. cerevisiae gene, added by getModelFromHomology
- 2-oxoglutarate + L-leucine <-> 4-methyl-2-oxopentanoate + L-glutamate in the cytoplasm. leucine transaminase (EC 2.6.1.42), encoded by YALI0F19910g. PMID 9748245. Reaction included due to orthology and bidirectional BLAST with S. cerevisiae gene, added by getModelFromHomology
- 2-oxoadipic acid + L-glutamate <-> 2-oxoglutarate + L-2-aminoadipate in the cytoplasm. 2-aminoadipate transaminase (EC 2.6.1.39, 2.6.1.57, 2.6.1.7), encoded by YALI0E08360g or YALI0E20977g or YALI0E28787g. PMID 10714900, 19342587. Reaction included due to orthology and bidirectional BLAST with S. cerevisiae gene, added by getModelFromHomology
- 2-oxoglutarate + L-aspartate <-> L-glutamate + oxaloacetate in the cytoplasm. aspartate transaminase (EC 2.6.1.1), encoded by YALI0B02178g or YALI0F29337g. PMID 1859361. Reaction included due to bidirectional BLAST with S. cerevisiae gene, added by getModelFromHomology
- ATP + L-cysteine + L-glutamate -> ADP + H+ + L-gamma-glutamyl-L-cysteine + phosphate in the cytoplasm. gamma-glutamylcysteine synthetase (EC 6.3.2.2), encoded by YALI0E30129g. Reaction included due to orthology and bidirectional BLAST with S. cerevisiae gene, added by getModelFromHomology
- ATP + L-gamma-glutamyl-L-cysteine + L-glycine -> ADP + glutathione + H+ + phosphate in the cytoplasm. glutathione synthetase (EC 6.3.2.3), encoded by YALI0C17831g. Reaction included due to orthology and bidirectional BLAST with S. cerevisiae gene, added by getModelFromHomology
- 2-oxoglutarate + L-isoleucine <-> (S)-3-methyl-2-oxopentanoate + L-glutamate in the cytoplasm. isoleucine transaminase (EC 2.6.1.42), encoded by YALI0F19910g. PMID 8798704. Reaction included due to orthology and bidirectional BLAST with S. cerevisiae gene, added by getModelFromHomology
- 2-oxoglutarate + L-phenylalanine <-> keto-phenylpyruvate + L-glutamate in the cytoplasm. phenylalanine transaminase (EC 2.6.1.39, 2.6.1.57), encoded by YALI0E20977g. PMID 9491082, 9491083. Reaction included due to orthology and bidirectional BLAST with S. cerevisiae gene, added by getModelFromHomology
- 3-(4-hydroxyphenyl)pyruvate + L-glutamate <-> 2-oxoglutarate + L-tyrosine in the cytoplasm. tyrosine transaminase (EC 2.6.1.39, 2.6.1.57), encoded by YALI0E20977g. PMID 9491082, 9491083. Reaction included due to orthology and bidirectional BLAST with S. cerevisiae gene, added by getModelFromHomology
- 2-oxoglutarate + erythro-4-hydroxy-L-glutamic acid -> L-glutamate + 4-hydroxy-2-oxoglutarate in the cytoplasm. L-erythro-4-hydroxyglutamate:2-oxoglutarate aminotransferase (EC 2.6.1.1), encoded by YALI0B02178g or YALI0F29337g. Reaction included due to bidirectional BLAST with S. cerevisiae gene, added by getModelFromHomology
- 2-oxoglutarate + L-valine <-> 3-methyl-2-oxobutanoate + L-glutamate in the cytoplasm. valine transaminase (EC 2.6.1.42), encoded by YALI0F19910g. PMID 9748245. Reaction included due to orthology and bidirectional BLAST with S. cerevisiae gene, added by getModelFromHomology
- 2-oxoglutarate + L-tryptophan -> indole-3-pyruvate + L-glutamate in the cytoplasm. tryptophan transaminase (EC 2.6.1.39, 2.6.1.57), encoded by YALI0E20977g. PMID 9491082, 9491083. Reaction included due to orthology and bidirectional BLAST with S. cerevisiae gene, added by getModelFromHomology
- (S)-malate + NAD <-> H+ + NADH + oxaloacetate in the cytoplasm. malate dehydrogenase, cytoplasmic (EC 1.1.1.37), encoded by YALI0E14190g. PMID 11914276. Reaction included due to bidirectional BLAST with S. cerevisiae gene, added by getModelFromHomology
- (2S)-2-isopropyl-3-oxosuccinate + H+ -> 4-methyl-2-oxopentanoate + carbon dioxide in the mitochondrion. 2-oxo-4-methyl-3-carboxypentanoate decarboxylation (EC 2.6.1.42), encoded by YALI0D01265g. Reaction included due to orthology and bidirectional BLAST with S. cerevisiae gene, added by getModelFromHomology
- 2-oxoglutarate + L-leucine <-> 4-methyl-2-oxopentanoate + L-glutamate in the mitochondrion. leucine transaminase (EC 2.6.1.42), encoded by YALI0D01265g. PMID 8798704. Reaction included due to orthology and bidirectional BLAST with S. cerevisiae gene, added by getModelFromHomology
- L-glutamate + oxaloacetate -> 2-oxoglutarate + L-aspartate in the mitochondrion. aspartate transaminase (EC 2.6.1.1), encoded by YALI0B02178g or YALI0F29337g. PMID 1482685. Reaction included due to orthology with S. cerevisiae gene
- 2-oxoglutarate + L-isoleucine <-> (S)-3-methyl-2-oxopentanoate + L-glutamate in the mitochondrion. isoleucine transaminase (EC 2.6.1.42), encoded by YALI0D01265g. PMID 8798704. Reaction included due to orthology and bidirectional BLAST with S. cerevisiae gene, added by getModelFromHomology
- 2-oxoglutarate + L-valine <-> 3-methyl-2-oxobutanoate + L-glutamate in the mitochondrion. valine transaminase, mitochondiral (EC 2.6.1.42), encoded by YALI0D01265g. PMID 9748245. Reaction included due to orthology and bidirectional BLAST with S. cerevisiae gene, added by getModelFromHomology
- 2-oxoglutarate + erythro-4-hydroxy-L-glutamic acid -> L-glutamate + 4-hydroxy-2-oxoglutarate in the mitochondrion. L-erythro-4-hydroxyglutamate:2-oxoglutarate aminotransferase (EC 2.6.1.1), encoded by YALI0B02178g or YALI0F29337g. Reaction included due to orthology with S. cerevisiae gene
- ATP + L-aspartate -> 4-phospho-L-aspartate + ADP in the cytoplasm. aspartate kinase (EC 2.7.2.4), encoded by YALI0D11704g. PMID 9315655. Reaction included due to orthology and bidirectional BLAST with S. cerevisiae gene, added by getModelFromHomology
- 4-phospho-L-aspartate + H+ + NADPH -> L-aspartate 4-semialdehyde + NADP(+) + phosphate in the cytoplasm. aspartate-semialdehyde dehydrogenase (EC 1.2.1.11), encoded by YALI0D13596g. PMID 2570346. Reaction included due to orthology and bidirectional BLAST with S. cerevisiae gene, added by getModelFromHomology
- H+ + L-aspartate 4-semialdehyde + NADH -> L-homoserine + NAD in the cytoplasm. homoserine dehydrogenase (NADH) (EC 1.1.1.3), encoded by YALI0D01089g. PMID 8500624, 11341914. Reaction included due to orthology and bidirectional BLAST with S. cerevisiae gene, added by getModelFromHomology
- acetyl-CoA + L-homoserine -> coenzyme A + O-acetyl-L-homoserine in the cytoplasm. homoserine O-trans-acetylase (EC 2.3.1.31), encoded by YALI0E00836g. PMID 16232856. Reaction included due to orthology and bidirectional BLAST with S. cerevisiae gene, added by getModelFromHomology
- L-cysteine + O-acetyl-L-homoserine -> acetate + H+ + L-cystathionine in the cytoplasm. cystathionine gamma-synthase (EC 2.5.1.48), encoded by YALI0D17402g. PMID 10821189. Reaction included due to orthology and bidirectional BLAST with S. cerevisiae gene, added by getModelFromHomology
- H2O + L-cystathionine -> ammonium + L-homocysteine + pyruvate in the cytoplasm. cystathionine b-lyase (EC 4.4.1.8), encoded by YALI0D00605g. PMID 10922376. Reaction included due to orthology and bidirectional BLAST with S. cerevisiae gene, added by getModelFromHomology
- 5-methyltetrahydropteroyltri-L-glutamic acid + L-homocysteine -> L-methionine + tetrahydropteroyltri-L-glutamic acid in the cytoplasm. 5-methyltetrahydropteroyltriglutamate-homocysteine S-methyltransferase (EC 2.1.1.14), encoded by YALI0E12683g. PMID 3542720. Reaction included due to orthology and bidirectional BLAST with S. cerevisiae gene, added by getModelFromHomology
- ATP + H2O + L-methionine -> diphosphate + phosphate + S-adenosyl-L-methionine in the cytoplasm. methionine adenosyltransferase (EC 2.5.1.6), encoded by YALI0B14509g. PMID 194884. Reaction included due to orthology and bidirectional BLAST with S. cerevisiae gene, added by getModelFromHomology
- H+ + S-adenosyl-L-methionine -> carbon dioxide + S-adenosylmethioninamine in the cytoplasm. adenosylmethionine decarboxylase (EC 4.1.1.50), encoded by YALI0E20361g. PMID 3087344. Reaction included due to orthology with S. cerevisiae gene, added by getModelFromHomology
- putrescine + S-adenosylmethioninamine -> 5'-S-methyl-5'-thioadenosine + H+ + spermidine in the cytoplasm. spermidine synthase (EC 2.5.1.16), encoded by YALI0E04763g or YALI0E33143g.
- 5'-S-methyl-5'-thioadenosine + phosphate -> adenine + S-methyl-5-thio-alpha-D-ribose 1-phosphate in the cytoplasm. 5'-methylthioadenosine phosphorylase (EC 2.4.2.28), encoded by YALI0B13420g. PMID 14506228. Reaction included due to orthology and bidirectional BLAST with S. cerevisiae gene, added by getModelFromHomology
- S-adenosylmethioninamine + spermidine -> 5'-S-methyl-5'-thioadenosine + H+ + spermine in the cytoplasm. spermine synthase (EC 2.5.1.22), encoded by YALI0E04763g or YALI0E33143g.
- L-homocysteine + S-adenosyl-L-methionine -> H+ + L-methionine + S-adenosyl-L-homocysteine in the cytoplasm. homocysteine S-methyltransferase (EC 2.1.1.10), encoded by YALI0F25641g. PMID 11013242. Reaction included due to orthology with S. cerevisiae gene, added by getModelFromHomology
- H2O + S-adenosyl-L-homocysteine -> adenosine + L-homocysteine in the cytoplasm. adenosylhomocysteinase (EC 3.3.1.1), encoded by YALI0F11759g. PMID 15556636. Reaction included due to orthology and bidirectional BLAST with S. cerevisiae gene, added by getModelFromHomology
- L-homocysteine + L-serine -> H2O + L-cystathionine in the cytoplasm. cystathionine beta-synthase (EC 4.2.1.22), encoded by YALI0E09108g. PMID 10766767. Reaction included due to orthology and bidirectional BLAST with S. cerevisiae gene, added by getModelFromHomology
- H2O + L-cystathionine -> 2-oxobutanoate + ammonium + L-cysteine in the cytoplasm. cystathionine g-lyase (EC 4.4.1.1), encoded by YALI0D00605g or YALI0F05874g. PMID 1577698.
- L-cysteine + O-succinyl-L-homoserine <-> H+ + L-cystathionine + succinate in the cytoplasm. O-succinylhomoserine lyase (L-cysteine) (EC 4.4.1.1), encoded by YALI0D00605g or YALI0F05874g. PMID 8511969.
- 5-methyltetrahydrofolate + L-homocysteine -> H+ + L-methionine + THF in the cytoplasm. methionine synthase (EC 2.1.1.14), encoded by YALI0E12683g. PMID 16083849. Reaction included due to orthology and bidirectional BLAST with S. cerevisiae gene, added by getModelFromHomology
- methanethiol + O-acetyl-L-homoserine -> acetate + H+ + L-methionine in the cytoplasm. O-acetylhomoserine (thiol)-lyase (EC 2.5.1.47, 2.5.1.49), encoded by YALI0D25168g. PMID 15042590. Reaction included due to orthology and bidirectional BLAST with S. cerevisiae gene, added by getModelFromHomology
- hydrogen sulfide + O-acetyl-L-homoserine -> acetate + H+ + L-homocysteine in the cytoplasm. O-acetylhomoserine (thiol)-lyase (EC 2.5.1.47, 2.5.1.49), encoded by YALI0D25168g. PMID 15042590. Reaction included due to orthology and bidirectional BLAST with S. cerevisiae gene, added by getModelFromHomology
- H+ + L-aspartate 4-semialdehyde + NADPH -> L-homoserine + NADP(+) in the cytoplasm. homoserine dehydrogenase (NADP) (EC 1.1.1.3), encoded by YALI0D01089g. PMID 8500624. Reaction included due to orthology and bidirectional BLAST with S. cerevisiae gene, added by getModelFromHomology
- hydrogen sulfide + O-acetyl-L-serine -> acetate + H+ + L-cysteine in the cytoplasm. cysteine synthase (EC 2.5.1.47, 2.5.1.49), encoded by YALI0D25168g. PMID 21623372, 7765825. Reaction included due to orthology and bidirectional BLAST with S. cerevisiae gene, added by getModelFromHomology
- L-serine -> ammonium + pyruvate in the cytoplasm. L-serine deaminase (EC 4.3.1.17, 4.3.1.19), encoded by YALI0E10307g. PMID 2194168. Reaction included due to bidirectional BLAST with S. cerevisiae gene, added by getModelFromHomology
- L-threonine -> 2-oxobutanoate + ammonium in the cytoplasm. L-threonine deaminase (EC 4.3.1.17, 4.3.1.19), encoded by YALI0E10307g. PMID 1628804. Reaction included due to bidirectional BLAST with S. cerevisiae gene, added by getModelFromHomology
- (S)-malate + NAD <-> H+ + NADH + oxaloacetate in the mitochondrion. malate dehydrogenase (EC 1.1.1.37), encoded by YALI0D16753g or YALI0E14190g. PMID 9175438.
- (S)-malate + NAD <-> H+ + NADH + oxaloacetate in the peroxisome. malate dehydrogenase, peroxisomal (EC 1.1.1.37), encoded by YALI0D16753g or YALI0E14190g. PMID 9175438. Reaction included due to bidirectional BLAST with S. cerevisiae gene, added by getModelFromHomology
- 2-oxoglutarate + L-aspartate <-> L-glutamate + oxaloacetate in the peroxisome. aspartate transaminase (EC 2.6.1.1), encoded by YALI0B02178g or YALI0F29337g. PMID 9288922. Reaction included due to bidirectional BLAST with S. cerevisiae gene, added by getModelFromHomology
- 3-(4-hydroxyphenyl)pyruvate + L-glutamate -> 2-oxoglutarate + L-tyrosine in the peroxisome. tyrosine transaminase (EC 2.6.1.1), encoded by YALI0B02178g or YALI0F29337g. Reaction included due to bidirectional BLAST with S. cerevisiae gene, added by getModelFromHomology
- 2-oxoglutarate + erythro-4-hydroxy-L-glutamic acid -> 4-hydroxy-2-oxoglutarate + L-glutamate in the peroxisome. L-erythro-4-hydroxyglutamate:2-oxoglutarate aminotransferase (EC 2.6.1.1), encoded by YALI0B02178g or YALI0F29337g. Reaction included due to bidirectional BLAST with S. cerevisiae gene, added by getModelFromHomology
- nicotinamide ribose + phosphate -> alpha-D-ribose 1-phosphate + H+ + nicotinamide in the cytoplasm. purine-nucleoside phosphorylase (EC 2.4.2.1, 2.4.2.28, 3.2.2.3), encoded by YALI0F03597g and YALI0B13420g and YALI0F30129g. PMID 17482543. Reaction included due to orthology and bidirectional BLAST with S. cerevisiae gene, added by getModelFromHomology
- O-succinyl-L-homoserine -> 2-oxobutanoate + ammonium + succinate in the cytoplasm. O-succinylhomoserine lyase (elimination) (EC 2.5.1.48), encoded by YALI0C22088g or YALI0D17402g. Reaction curated by previous model reconstruction (iNL895, iYL619_PCP, etc.)
- L-serine -> H2O + dehydroalanine in the cytoplasm. L-Serine hydro-lyase (EC 4.3.1.17), encoded by YALI0E10307g or YALI0B16214g. Reaction included from KEGG

Genes: YALI0D16797g, YALI0A14498g, YALI0E08360g, YALI0E20977g, YALI0E28787g, YALI0F19910g, YALI0D01265g, YALI0B13420g, YALI0E12683g, YALI0F11759g, YALI0E20361g, YALI0D11704g, YALI0B02178g, YALI0F29337g, YALI0D13596g, YALI0D00605g, YALI0E09108g, YALI0F05874g, YALI0D17402g, YALI0D25168g, YALI0E30129g, YALI0C17831g, YALI0F25641g, YALI0D01089g, YALI0E00836g, YALI0E10307g, YALI0D16753g, YALI0E14190g, YALI0B14509g, YALI0F03597g, YALI0F30129g, YALI0E04763g, YALI0E33143g, YALI0C22088g, YALI0B16214g